De Novo Triacylglycerol Biosynthesis TG(a-21:0/i-20:0/21:0) (PW148296)

Organism: Mus musculus
Category: Metabolic
Propagated by homology from PW039533

Summary
A triglyceride (TG, triacylglycerol, TAG, or triacylglyceride) is an ester derived from glycerol and three fatty acids. Triglycerides are the main constituents of body fat in humans and other animals, as well as vegetable fat. They are also present in the blood to enable the bidirectional transference of adipose fat and blood glucose from the liver, and are a major component of human skin oils. (Wikipedia) De novo biosynthesis of triglycerides is also known as the phosphatidic acid pathway, and it is mainly associated with the liver and adipose tissue. All membrane-localized enzymes are coloured dark green in the image. First, dihydroxyacetone phosphate (or glycerone phosphate) from glycolysis is used by the cytosolic enzyme glycerol-3-phosphate dehydrogenase [NAD(+)] to synthesize sn-glycerol 3-phosphate. Second, the mitochondrial outer membrane enzyme glycerol-3-phosphate acyltransferase esterifies an acyl-group to the sn-1 position of sn-glycerol 3-phosphate to form 1-acyl-sn-glycerol 3-phosphate (lysophosphatidic acid or LPA). The next three steps are localized to the endoplasmic reticulum membrane. The enzyme 1-acyl-sn-glycerol-3-phosphate acyltransferase converts LPA into phosphatidic acid (1,2-diacyl-sn-glycerol 3-phosphate) by esterifying an acyl-group to the sn-2 position of the glycerol backbone. Next, magnesium-dependent phosphatidate phosphatase catalyzes the conversion of phosphatidic acid into diacylglycerol. Last, the enzyme diacylglycerol O-acyltransferase synthesizes triacylglycerol from diacylglycerol and a fatty acyl-CoA.

Proteins
Glycerol-3-phosphate dehydrogenase [NAD(+)], cytoplasmic (Gpd1, P13707)

Metabolites
Anteisoheneicosanoyl-CoA; Coenzyme A; DG(a-21:0/i-20:0/0:0); Dihydroxyacetone phosphate; Glycerol 3-phosphate; Heneicosanoyl-CoA; Hydrogen Ion; Isoeicosanoyl-CoA; LysoPA(a-21:0/0:0); NAD; NADH; PA(a-21:0/i-20:0); Phosphate; TG(a-21:0/i-20:0/21:0); Water

Reactions among these elements
1. Dihydroxyacetone phosphate + NADH => Glycerol 3-phosphate + NAD; catalyst: Glycerol-3-phosphate dehydrogenase [NAD(+)], cytoplasmic (Gpd1)
2. Anteisoheneicosanoyl-CoA + Glycerol 3-phosphate => Coenzyme A + LysoPA(a-21:0/0:0); catalyst: Glycerol-3-phosphate acyltransferase (Gpam)
3. LysoPA(a-21:0/0:0) + Isoeicosanoyl-CoA => Coenzyme A + PA(a-21:0/i-20:0); catalyst: 1-Acyl-sn-glycerol-3-phosphate acyltransferase (Agpat2)
4. PA(a-21:0/i-20:0) + Water => DG(a-21:0/i-20:0/0:0) + Phosphate; catalyst: Phosphatidate phosphatase (Lpin1)
5. DG(a-21:0/i-20:0/0:0) + Heneicosanoyl-CoA => TG(a-21:0/i-20:0/21:0) + Coenzyme A; catalyst: Diacylglycerol O-acyltransferase